filtered-Reactions.tbl (DriesClose/Validation-PaRMMoSaHN): adipate degradation
Organism: an organism or community that the file does not name
20 reactions and 2 genes.

1. Succinyl-CoA:acetyl-CoA C-acyltransferase, EC 2.3.1.9, 2.3.1.16
   CoA + 3-Oxoadipyl-CoA → Acetyl-CoA + Succinyl-CoA  (cytosol)
   Genes: OCPOBL_18985

2. (S)-3-Hydroxybutanoyl-CoA:NAD+ oxidoreductase, EC 1.1.1.35
   NAD + (S)-3-Hydroxybutyryl-CoA ⇌ H+ + NADH + Acetoacetyl-CoA  (cytosol)
   Genes: OCPOBL_18975

3. (S)-3-Hydroxyhexadecanoyl-CoA:NAD+ oxidoreductase, EC 1.1.1.35
   NAD + (S)-3-Hydroxyhexadecanoyl-CoA ⇌ H+ + NADH + 3-Oxopalmitoyl-CoA  (cytosol)
   Genes: OCPOBL_18975

4. (S)-3-Hydroxydodecanoyl-CoA:NAD+ oxidoreductase, EC 1.1.1.35
   NAD + (S)-3-Hydroxydodecanoyl-CoA ⇌ H+ + NADH + 3-Oxododecanoyl-CoA  (cytosol)
   Genes: OCPOBL_18975

5. (S)-Hydroxydecanoyl-CoA:NAD+ oxidoreductase, EC 1.1.1.35
   NAD + (S)-Hydroxydecanoyl-CoA ⇌ H+ + NADH + 3-Oxodecanoyl-CoA  (cytosol)
   Genes: OCPOBL_18975

6. (S)-Hydroxyoctanoyl-CoA:NAD+ oxidoreductase, EC 1.1.1.35
   NAD + (S)-Hydroxyoctanoyl-CoA ⇌ H+ + NADH + 3-Oxooctanoyl-CoA  (cytosol)
   Genes: OCPOBL_18975

7. (S)-Hydroxyhexanoyl-CoA:NAD+ oxidoreductase, EC 1.1.1.35
   NAD + (S)-Hydroxyhexanoyl-CoA ⇌ H+ + NADH + 3-Oxohexanoyl-CoA  (cytosol)
   Genes: OCPOBL_18975

8. 3alpha,7alpha,24-trihydroxy-5beta-cholestanoyl-CoA:NAD+ oxidoreductase, EC 1.1.1.35
   NAD + 3alpha,7alpha,24-Trihydroxy-5beta-cholestanoyl-CoA ⇌ H+ + NADH + 3alpha,7alpha-Dihydroxy-5beta-24-oxocholestanoyl-CoA  (cytosol)
   Genes: OCPOBL_18975

9. 3alpha,7alpha,12alpha,24-tetrahydroxy-5beta-cholestanoyl-CoA:NAD+ oxidoreductase, EC 1.1.1.35
   NAD + 3alpha,7alpha,12alpha,24-Tetrahydroxy-5beta-cholestanoyl-CoA ⇌ H+ + NADH + 3alpha,7alpha,12alpha-Trihydroxy-5beta-24-oxocholestanoyl-CoA  (cytosol)
   Genes: OCPOBL_18975

10. 3alpha,7alpha,12alpha,24-tetrahydroxy-5beta-cholestanoyl-CoA:NAD+ oxidoreductase, EC 1.1.1.35
   NAD + (24R,25R)-3alpha,7alpha,12alpha,24-Tetrahydroxy-5beta-cholestan-26- oyl-CoA ⇌ H+ + NADH + 3alpha,7alpha,12alpha-Trihydroxy-5beta-24-oxocholestanoyl-CoA  (cytosol)
   Genes: OCPOBL_18975

11. (3S)-3-Hydroxyacyl-CoA:NAD+ oxidoreductase, EC 1.1.1.35
   NAD + (Hydroxymethylphenyl)succinyl-CoA ⇌ H+ + NADH + Benzoylsuccinyl-CoA  (cytosol)
   Genes: OCPOBL_18975

12. (S)-3-hydroxyacyl-CoA:NAD+ oxidoreductase, EC 1.1.1.35
   H+ + NADH + 3-Oxoadipyl-CoA → NAD + (3S)-3-Hydroxyadipyl-CoA  (cytosol)
   Genes: OCPOBL_18975

13. (3S)-3-Hydroxyacyl-CoA:NAD+ oxidoreductase, EC 1.1.1.35
   NAD + (S)-3-Hydroxyacyl-CoA ⇌ H+ + NADH + 3-Oxoacyl-CoA  (cytosol)
   Genes: OCPOBL_18975

14. (S)-3-Hydroxytetradecanoyl-CoA:NAD+ oxidoreductase, EC 1.1.1.35
   H+ + NADH + 3-Oxotetradecanoyl-CoA → NAD + (S)-3-Hydroxytetradecanoyl-CoA  (cytosol)
   Genes: OCPOBL_18975

15. rxn07680, EC 1.1.1.35
   NAD + 3-Hydroxy-OPC8-CoA ⇌ H+ + NADH + 3-Oxo-OPC8-CoA  (cytosol)
   Genes: OCPOBL_18975

16. rxn07684, EC 1.1.1.35
   NAD + 3-Hydroxy-OPC6-CoA ⇌ H+ + NADH + 3-Oxo-OPC6-CoA  (cytosol)
   Genes: OCPOBL_18975

17. rxn07688, EC 1.1.1.35
   NAD + 3-Hydroxy-OPC4-CoA ⇌ H+ + NADH + 3-Oxo-OPC4-CoA  (cytosol)
   Genes: OCPOBL_18975

18. 3-hydroxy-5-methylhex-4-enoyl-CoA:NAD+ oxidoreductase, EC 1.1.1.35
   NAD + 3-Hydroxy-5-methylhex-4-enoyl-CoA ⇌ H+ + NADH + 5-Methyl-3-oxo-4-hexenoyl-CoA  (cytosol)
   Genes: OCPOBL_18975

19. 3-hydroxyacyl-CoA dehydrogenase (3-oxooctadecanoyl-CoA), EC 1.1.1.35
   NAD + (S)-3-Hydroxyoctadecanoyl-CoA → H+ + NADH + 3-Oxostearoyl-CoA  (cytosol)
   Genes: OCPOBL_18975

20. 3-Hydroxy-2-methylpropanoate:NAD+ oxidoreductase, EC 1.1.1.35
   NAD + (2R)-3-hydroxy-2-methylpropanoate ⇌ H+ + NADH + (2S)-2-methyl-3-oxopropanoate  (cytosol)
   Genes: OCPOBL_18975

Genes: OCPOBL_18985, OCPOBL_18975